Amino sugar and nucleotide sugar metabolism - Rickettsia canadensis McKiel
KEGG pathway rcm00520
Organism: Rickettsia canadensis McKiel (Prokaryotes > Bacteria > Alphaproteobacteria > Rickettsia)
Derived from the reference map by orthology, which does not show that the pathway is active here.
Class: Metabolism > Glycan biosynthesis and metabolism

GDP-Man biosynthesis, Man => GDP-Man (module M01015, partly present):
Step 1: D-Mannose => D-Mannose 6-phosphate. Reaction R01326. No gene is listed for this step.
Step 2: D-Mannose 6-phosphate <=> D-Mannose 1-phosphate (R01818, EC 5.4.2.8). Catalysed by phosphomannomutase: A1E_02950.
Step 3: D-Mannose 1-phosphate <=> GDP-mannose. GTP + D-Mannose 1-phosphate <=> Diphosphate + GDP-mannose (R00885, EC 2.7.7.13). Catalysed by mannose-1-phosphate guanylyltransferase: A1E_04520.

Further reactions:
- N-Acetyl-alpha-D-glucosamine 1-phosphate => UDP-N-acetyl-alpha-D-glucosamine. UTP + N-Acetyl-alpha-D-glucosamine 1-phosphate <=> Diphosphate + UDP-N-acetyl-alpha-D-glucosamine (R00416, EC 2.7.7.23). Catalysed by UDP-N-acetylglucosamine pyrophosphorylase: A1E_02525.
- UDP-N-acetyl-alpha-D-glucosamine => UDP-N-acetyl-3-(1-carboxyvinyl)-D-glucosamine. Phosphoenolpyruvate + UDP-N-acetyl-alpha-D-glucosamine <=> UDP-N-acetyl-3-(1-carboxyvinyl)-D-glucosamine + Orthophosphate (R00660, EC 2.5.1.7). Catalysed by UDP-N-acetylglucosamine 1-carboxyvinyltransferase: A1E_01970.
- UDP-N-acetyl-3-(1-carboxyvinyl)-D-glucosamine => UDP-N-acetylmuramate. UDP-N-acetylmuramate + NAD+ <=> UDP-N-acetyl-3-(1-carboxyvinyl)-D-glucosamine + NADH + H+ (R03191, EC 1.3.1.98). Catalysed by UDP-N-acetylmuramate dehydrogenase: murB (A1E_01425).
- UDP-N-acetyl-3-(1-carboxyvinyl)-D-glucosamine => UDP-N-acetylmuramate. UDP-N-acetylmuramate + NADP+ <=> UDP-N-acetyl-3-(1-carboxyvinyl)-D-glucosamine + NADPH + H+ (R03192, EC 1.3.1.98). Catalysed by UDP-N-acetylmuramate dehydrogenase: murB.
- UDP-glucose => UDP-glucuronate. UDP-glucose + H2O + 2 NAD+ <=> UDP-glucuronate + 2 NADH + 2 H+ (R00286, EC 1.1.1.22). Catalysed by UDPglucose 6-dehydrogenase: A1E_04980.
- UDP-glucose <=> UDP-alpha-D-galactose (R00291, EC 5.1.3.2). Catalysed by UDP-glucose 4-epimerase: A1E_03815.
